One subsystem of Maribacter_algarum (AuReMe/HoloInteract), a genome-scale metabolic model of Maribacter algarum (ex Zhang et al. 2020): 9 reactions and 11 genes.

reaction | equation | compartment | EC | gene rule | PMID
class II fructose-bisphosphate aldolase | β-D-fructofuranose 1,6-bisphosphate <=> D-glyceraldehyde 3-phosphate + glycerone phosphate | cytosol | - | FEE95_RS16245 | -
triose-phosphate isomerase | D-glyceraldehyde 3-phosphate <=> glycerone phosphate | cytosol | - | FEE95_RS00445 | -
transketolase | D-sedoheptulose 7-phosphate + D-glyceraldehyde 3-phosphate <=> D-ribose 5-phosphate + D-xylulose 5-phosphate | cytosol | - | FEE95_RS20580 | -
ribose 5-phosphate isomerase B | D-ribose 5-phosphate <=> D-ribulose 5-phosphate | cytosol | - | FEE95_RS06045 | -
ribulose-phosphate 3-epimerase | D-ribulose 5-phosphate <=> D-xylulose 5-phosphate | cytosol | - | FEE95_RS16310 | -
transketolase | D-erythrose 4-phosphate + D-xylulose 5-phosphate <=> β-D-fructofuranose 6-phosphate + D-glyceraldehyde 3-phosphate | cytosol | - | FEE95_RS20580 | -
type I glyceraldehyde-3-phosphate dehydrogenase | D-glyceraldehyde 3-phosphate + phosphate + NAD+ <=> H+ + 3-phospho-D-glyceroyl phosphate + NADH | cytosol | - | (FEE95_RS17170) or (FEE95_RS18140) or (FEE95_RS15905) | -
phosphoglycerate kinase | 3-phospho-D-glycerate + ATP <=> 3-phospho-D-glyceroyl phosphate + ADP | cytosol | - | FEE95_RS05925 | -
class 1 fructose-bisphosphatase | β-D-fructofuranose 1,6-bisphosphate + H2O => β-D-fructofuranose 6-phosphate + phosphate | cytosol | - | (FEE95_RS06445) or (FEE95_RS03335) | -

Subsystem: formaldehyde assimilation III (dihydroxyacetone cycle)